One subsystem of AGORA2 Bacillus toyonensis HuB4 10, a genome-scale metabolic model of Bacillus toyonensis HuB4 10, version 2.01: 13 reactions and 20 genes.

1. Acetyl Coenzyme A C-Acetyltransferase, EC 2.3.1.9
   2 Acetyl-CoA <-> Acetoacetyl-CoA + CoA  (cytosol)
   Genes: Bacillus_toyonensis_HuB4_10__.RAST.CDS.4590 or (Bacillus_toyonensis_HuB4_10__.RAST.CDS.4276 or Bacillus_toyonensis_HuB4_10__.RAST.CDS.3298 or Bacillus_toyonensis_HuB4_10__.RAST.CDS.2846) or (Bacillus_toyonensis_HuB4_10__.RAST.CDS.4276 or Bacillus_toyonensis_HuB4_10__.RAST.CDS.3298 or Bacillus_toyonensis_HuB4_10__.RAST.CDS.2846)

2. anthranilate synthase, EC 4.1.3.27
   chorismate + L-glutamine -> anthranilate + L-glutamate + H+ + Pyruvate  (cytosol)
   Genes: 1053210.3.477_1.peg or 1053210.3.478_2.peg

3. anthranilate phosphoribosyltransferase, EC 2.4.2.18
   anthranilate + 5-Phospho-alpha-D-ribose 1-diphosphate -> Diphosphate + N-(5-Phospho-D-ribosyl)anthranilate  (cytosol)
   Genes: 1053210.3.479_5.peg

4. phosphoribosylanthranilate isomerase, EC 5.3.1.24
   N-(5-Phospho-D-ribosyl)anthranilate <-> 1-(2-Carboxyphenylamino)-1-deoxy-D-ribulose 5-phosphate  (cytosol)
   Genes: 1053210.3.481_6.peg

5. indole-3-glycerol-phosphate synthase, EC 4.1.1.48
   1-(2-Carboxyphenylamino)-1-deoxy-D-ribulose 5-phosphate + H+ -> C-(3-Indolyl)-glycerol 3-phosphate + CO2 + H2O  (cytosol)
   Genes: 1053210.3.480_9.peg

6. tryptophan synthase (indoleglycerol phosphate), EC 4.2.1.20
   C-(3-Indolyl)-glycerol 3-phosphate + L-serine -> Glyceraldehyde 3-phosphate + H2O + L-tryptophan  (cytosol)
   Genes: 1053210.3.482_11.peg or 1053210.3.483_10.peg

7. (1S,2R)-1-C-(indol-3-yl)glycerol 3-phosphate, EC 4.2.1.20
   C-(3-Indolyl)-glycerol 3-phosphate <-> Glyceraldehyde 3-phosphate + Indole  (cytosol)
   Genes: Bacillus_toyonensis_HuB4_10__.RAST.CDS.489 and Bacillus_toyonensis_HuB4_10__.RAST.CDS.488

8. tryptophan synthase (indole), EC 4.2.1.122, 4.2.1.20
   Indole + L-serine -> H2O + L-tryptophan  (cytosol)
   Genes: Bacillus_toyonensis_HuB4_10__.RAST.CDS.489 and Bacillus_toyonensis_HuB4_10__.RAST.CDS.488

9. Tryptophan 2-monooxygenase, EC 1.13.12.3
   O2 + L-tryptophan -> CO2 + H2O + Indole-3-acetamide  (cytosol)
   Genes: Bacillus_toyonensis_HuB4_10__.RAST.CDS.1148 or Bacillus_toyonensis_HuB4_10__.RAST.CDS.1236

10. L-Tryptophan:Oxygen 2, 3-Oxidoreductase (Decyclizing), EC 1.13.11.11, 1.13.11.52
   O2 + L-tryptophan -> N-formyl-L-kynurenine  (cytosol)
   Genes: Bacillus_toyonensis_HuB4_10__.RAST.CDS.2007

11. N-Formyl-L-Kynurenine Amidohydrolase, EC 3.5.1.9
   N-formyl-L-kynurenine + H2O -> L-kynurenine + Formate + H+  (cytosol)
   Genes: Bacillus_toyonensis_HuB4_10__.RAST.CDS.2008

12. anthranilate synthase 2, EC 4.1.3.27
   chorismate + Ammonium -> anthranilate + H2O + H+ + Pyruvate  (cytosol)
   Genes: Bacillus_toyonensis_HuB4_10__.RAST.CDS.484 and Bacillus_toyonensis_HuB4_10__.RAST.CDS.483

13. 3-Hydroxy-L-Kynurenine Hydrolase, EC 3.7.1.3
   H2O + 3-hydroxy-L-kynurenine -> 3-hydroxyanthranilate + L-alanine  (cytosol)
   Genes: Bacillus_toyonensis_HuB4_10__.RAST.CDS.2009

Genes: Bacillus_toyonensis_HuB4_10__.RAST.CDS.4590, Bacillus_toyonensis_HuB4_10__.RAST.CDS.4276, Bacillus_toyonensis_HuB4_10__.RAST.CDS.3298, Bacillus_toyonensis_HuB4_10__.RAST.CDS.2846, 1053210.3.479_5.peg, 1053210.3.477_1.peg, 1053210.3.478_2.peg, Bacillus_toyonensis_HuB4_10__.RAST.CDS.484, Bacillus_toyonensis_HuB4_10__.RAST.CDS.483, Bacillus_toyonensis_HuB4_10__.RAST.CDS.2008, Bacillus_toyonensis_HuB4_10__.RAST.CDS.2009, 1053210.3.480_9.peg, Bacillus_toyonensis_HuB4_10__.RAST.CDS.1148, Bacillus_toyonensis_HuB4_10__.RAST.CDS.1236, 1053210.3.481_6.peg, Bacillus_toyonensis_HuB4_10__.RAST.CDS.2007, 1053210.3.482_11.peg, 1053210.3.483_10.peg, Bacillus_toyonensis_HuB4_10__.RAST.CDS.489, Bacillus_toyonensis_HuB4_10__.RAST.CDS.488

Subsystem: Tryptophan metabolism